One subsystem of AGORA2 Escherichia coli 5412, a genome-scale metabolic model of Escherichia coli 5412, version 2.01: 27 reactions and 47 genes.

1. arabinose-5-phosphate isomerase, EC 5.3.1.13
   D-ribulose 5-phosphate(2-) ⇌ D-Arabinose 5-phosphate  (cytosol)
   Genes: EC5412_RS06445 or EC5412_RS08215

2. L-Arabitol:NAD+ 1-oxidoreductase
   L-arabinitol + NAD+ ⇌ L-arabinose + H+ + NADH  (cytosol)
   Genes: WP_001186359.1

3. L-arabinitol:NADP oxidoreductase, EC 1.1.1.21
   L-arabinitol + NADP+ ⇌ L-arabinose + H+ + NADPH  (cytosol)
   Genes: WP_001186359.1

4. L-arabinose isomerase, EC 5.3.1.4
   L-arabinose ⇌ L-Ribulose  (cytosol)
   Genes: (WP_000151715.1 or EC5412_RS24455) or (WP_001170636.1 or EC5412_RS11950 or EC5412_RS12140 or EC5412_RS14840)

5. altronate hydrolase, EC 4.2.1.7
   D-Altronate → 2-Dehydro-3-deoxy-D-gluconate + H2O  (cytosol)
   Genes: WP_001199352.1 or EC5412_RS06965

6. 2-dehydro-3-deoxygluconokinase, EC 2.7.1.178, 2.7.1.45
   2-Dehydro-3-deoxy-D-gluconate + ATP → 2-Dehydro-3-deoxy-D-gluconate 6-phosphate + ADP + H+  (cytosol)
   Genes: EC5412_RS04820

7. 2-deoxy-D-gluconate 3-dehydrogenase
   2-Dehydro-3-deoxy-D-gluconate + NAD+ ⇌ 2,5-Diketo-3-deoxy-D-gluconate + H+ + NADH  (cytosol)
   Genes: EC5412_RS08220 or WP_000603526.1

8. 2-deoxy-D-gluconate 3-dehydrogenase
   2-Deoxy-D-gluconate + NAD+ ⇌ 3-Dehydro-2-deoxy-D-gluconate + H+ + NADH  (cytosol)
   Genes: EC5412_RS08220 or WP_000603526.1

9. D ribose aldose ketose isomerase
   D-ribose ⇌ D-ribulose  (cytosol)
   Genes: EC5412_RS16485

10. L-Galactono-1,4-lactone:oxygen 3-oxidoreductase
   L-Galactono-1,4-lactone + O2 ⇌ L-ascorbate + Hydrogen peroxide + H+  (cytosol)
   Genes: WP_000853959.1

11. D-Galactono-1,4-lactone hydroxyacylhydrolase
   gamma-D-Galactonolactone + H2O ⇌ D-Galactonate + H+  (cytosol)
   Genes: WP_000635545.1

12. ATP:D-galacturonate 1-phosphotransferase
   ATP + D-Galacturonate ⇌ ADP + D-Galacturonate 1-phosphate  (cytosol)
   Genes: WP_001295424.1

13. glucuronate isomerase (D-glucuronate), EC 5.3.1.12
   D-glucuronate ⇌ D-Fructuronate  (cytosol)
   Genes: WP_000187442.1 or EC5412_RS06960

14. Mannonate oxidoreductase, EC 1.1.1.57
   D-Mannonate + NAD+ ⇌ D-Fructuronate + H+ + NADH  (cytosol)
   Genes: (EC5412_RS15235 or WP_001091936.1 or EC5412_RS00730) or WP_000208194.1

15. glucuronate isomerase (D-galacturonate), EC 5.3.1.12
   D-Galacturonate ⇌ D-Tagaturonate  (cytosol)
   Genes: EC5412_RS06960 or WP_000187442.1

16. tagaturonate reductase, EC 1.1.1.58
   D-Altronate + NAD+ ⇌ H+ + NADH + D-Tagaturonate  (cytosol)
   Genes: WP_000854633.1 or EC5412_RS15355

17. 3-keto-L-gulonate 6-phosphate decarboxylase, EC 4.1.1.85
   3-keto-L-gulonate-6-phosphate + H+ → CO2 + L-Xylulose 5-phosphate  (cytosol)
   Genes: EC5412_RS01195

18. L-ribulose-5-phosphate 3-epimerase, EC 5.1.3.22, 5.-.-.-
   L-Ribulose 5-phosphate ⇌ L-Xylulose 5-phosphate  (cytosol)
   Genes: 1005561.3.4126_38.peg or 1005561.3.5106_37.peg

19. lacaldehyde reductase (R-propane-1,2-diol forming), EC 1.1.1.77
   H+ + (R)-lactaldehyde + NADH ⇌ (R)-propane-1,2-diol + NAD+  (cytosol)
   Genes: EC5412_RS08435 or WP_000013588.1

20. Lacaldehyde reductase (R-propane-1,2-diol forming), NADPH, EC 1.1.1.21
   H+ + (R)-lactaldehyde + NADPH ⇌ (R)-propane-1,2-diol + NADP+  (cytosol)
   Genes: WP_001186359.1

21. D-mannonate hydrolyase, EC 4.2.1.8
   D-Mannonate → 2-Dehydro-3-deoxy-D-gluconate + H2O  (cytosol)
   Genes: WP_000438582.1 or EC5412_RS00735

22. ATP:D-ribulose-5-phosphate 1-phosphotransferase, EC 2.7.1.19
   ATP + D-ribulose 5-phosphate(2-) ⇌ ADP + H+ + D-Ribulose 1,5-bisphosphate  (cytosol)
   Genes: WP_001274677.1 or EC5412_RS24815

23. L-ribulose-phosphate 4-epimerase, EC 5.1.3.4
   L-Ribulose 5-phosphate ⇌ D-xylulose 5-phosphate(2-)  (cytosol)
   Genes: WP_000888654.1 or EC5412_RS24460

24. Rhamnulokinase, EC 2.7.1.5
   ATP + L-xylulose ⇌ ADP + H+ + L-Xylulose 1-phosphate  (cytosol)
   Genes: WP_000144081.1 or EC5412_RS02820

25. UDP-glucose 4,6-hydro-lyase (UDP-4-dehydro-6-deoxy-D-glucose-forming)
   UDPglucose ⇌ H2O + UDP-4-dehydro-6-deoxy-D-glucose  (cytosol)
   Genes: EC5412_RS00735 or WP_000438582.1

26. UDPglucoseNAD+ oxidoreductase, EC 1.1.1.22
   H2O + 2 NAD+ + UDPglucose ⇌ 3 H+ + 2 NADH + UDP-D-glucuronate  (cytosol)
   Genes: EC5412_RS12155 or WP_000704871.1

27. xylose isomerase, EC 5.3.1.5
   aldehydo-D-xylose ⇌ D-xylulose  (cytosol)
   Genes: (WP_001149589.1 or WP_000847825.1 or WP_000364232.1 or EC5412_RS04590) or (EC5412_RS02210 or WP_000789986.1)

Genes: EC5412_RS06445, EC5412_RS08215, WP_001186359.1, WP_001199352.1, EC5412_RS06965, WP_000151715.1, EC5412_RS24455, WP_001170636.1, EC5412_RS11950, EC5412_RS12140, EC5412_RS14840, EC5412_RS04820, EC5412_RS08220, WP_000603526.1, EC5412_RS16485, WP_000853959.1, WP_000635545.1, WP_001295424.1, WP_000187442.1, EC5412_RS06960, EC5412_RS01195, EC5412_RS08435, WP_000013588.1, EC5412_RS15235, WP_001091936.1, EC5412_RS00730, WP_000208194.1, WP_000438582.1, EC5412_RS00735, WP_001274677.1, EC5412_RS24815, 1005561.3.4126_38.peg, 1005561.3.5106_37.peg, WP_000888654.1, EC5412_RS24460, WP_000144081.1, EC5412_RS02820, WP_000854633.1, EC5412_RS15355, EC5412_RS12155, WP_000704871.1, WP_001149589.1, WP_000847825.1, WP_000364232.1, EC5412_RS04590, EC5412_RS02210, WP_000789986.1

Subsystem: Pentose and glucuronate interconversions